EMBL GEMs Blautia producta ATCC 27340 DSM 2950: Galactose metabolism
Organism: Blautia producta ATCC 27340 DSM 2950
4 reactions and 3 genes.
The model file names no subsystems; reactions are grouped by the subsystem or pathway that their identifiers have in BiGG, VMH, KEGG or MetaCyc, so a group may be only a fragment of its pathway.

reaction | equation | compartment | EC | gene rule | PMID
Galactose 1 phosphate uridylyltransferase | Alpha-D-Galactose 1-phosphate + H+ + UTP ⇌ Diphosphate + UDPgalactose | cytosol | 2.7.7.64 | galT | -
Raffinose galactohydrolase | H2O + Raffinose → D-Galactose + Sucrose | cytosol | 3.2.1.22 | GXM18_RS15525 | -
Beta-glucuronidase (tryptophanyl) | H2O + Tryptophanyl-beta-D-glucuronide → D-Glucuronate + H+ + L-Tryptophan | cytosol | - | uidA | -
Glucuronosyltransferase (tryptophanyl) | L-Tryptophan + UDP-D-glucuronate ⇌ UDP + Tryptophanyl-beta-D-glucuronide | cytosol | - | - | -